Reactions with no subsystem in Enterococcus faecalis T2
Subsystem of AGORA2 Enterococcus faecalis T2, a genome-scale metabolic model of Enterococcus faecalis T2, version 2.01. It holds 16 reactions and 19 genes.

reaction | equation | compartment | EC | gene rule | PMID
ATP synthase (four protons for one ATP) | ADP [cytosol] + 4 proton [extracellular space] + hydrogenphosphate [cytosol] → ATP [cytosol] + Water [cytosol] + 3 proton [cytosol] | several | 3.6.3.14 | EFBG_RS16565 and unknown genes and EFBG_RS16555 and (WP_002356559.1 or EFBG_RS16575) and unknown gene and EFBG_RS16560 and EFBG_RS16570 and unknown gene | -
cytochrome oxidase bd (ubiquinol-8: 2 protons) | 2 proton [cytosol] + 0.5 O2 [cytosol] + Ubiquinol-8 [cytosol] → Water [cytosol] + 2 proton [extracellular space] + Ubiquinone-8 [cytosol] | several | 1.10.3.14 | 565637.4.1648.peg or 565637.4.1649_19.peg | -
Fe2 NAD oxidoreductase | 2 Fe2+ + proton + Nicotinamide adenine dinucleotide ⇌ 2 Fe3+ + Nicotinamide adenine dinucleotide - reduced | cytosol | - | EFBG_RS12305 or EFBG_RS09875 | -
bio1 | 0.0079397 10-Formyltetrahydrofolate + 0.0079397 2-Demethylmenaquinone 8 + 0.0079397 5-Methyltetrahydrofolate + 0.0079397 acyl carrier protein + 0.0018061 Peptidoglycan polymer (n subunits) + 0.0079397 Adenosylcobalamin + 0.0018061 Anteisoheptadecanoyllipoteichoic acid (n=24), linked, unsubstituted + 0.0018061 Anteisoheptadecanoyllipoteichoic acid (n=24), linked, N-acetyl-D-glucosamine + 0.0018061 Anteisoheptadecanoyllipoteichoic acid (n=24), linked, D-alanine substituted + 0.0018061 Anteisoheptadecanoyllipoteichoic acid (n=24), linked, glucose substituted + 0.26756 L-alanine + 0.0079397 S-Adenosyl-L-methionine + 0.1934 L-arginine + 0.14833 L-asparagine + 0.14833 L-aspartate + 41.2914 ATP + 0.0079397 calcium(2+) + 0.0079397 Chloride + 0.0085871 cardiolipin (tetraoctadecanoyl, n-C18:0) + 0.0085871 cardiolipin (14-methyl-hexadecanoyl, anteiso-C17) + 0.0085871 cardiolipin (15-methyl-hexadecanoyl, iso-C17) + 0.0079397 Coenzyme A + 0.0079397 Co2+ + 0.026124 CTP + 0.0079397 Cu2+ + 0.056954 L-cysteine + 0.016637 dATP + 0.01024 dCTP + 0.01024 dGTP + DNA replication + 0.016637 dTTP + 0.0079397 Flavin adenine dinucleotide oxidized + 0.0079397 Fe2+ + 0.0079397 Fe3+ + 0.261 L-glutamine + 0.261 L-glutamate + 0.40933 Glycine + 0.0018061 glycerol teichoic acid (n=45), linked, unsubstituted + 0.0018061 glycerol teichoic acid (n=45), linked, D-ala substituted + 0.0018061 glycerol teichoic acid (n=45), linked, glucose substituted + 0.0079397 Reduced glutathione + 0.042403 GTP + 41.257 proton + 0.081948 L-histidine + 0.0018061 Isoheptadecanoyllipoteichoic acid (n=24), linked, unsubstituted + 0.0018061 Isoheptadecanoyllipoteichoic acid (n=24), linked, N-acetyl-D-glucosamine + 0.0018061 Isoheptadecanoyllipoteichoic acid (n=24), linked, D-alanine substituted + 0.0018061 Isoheptadecanoyllipoteichoic acid (n=24), linked, glucose substituted + 0.27043 L-isoleucine + 0.0079397 potassium + 0.34746 L-leucine + 0.3237 L-lysine + 0.1135 L-methionine + 0.0079397 magnesium + 0.0079397 Mn2+ + 0.0079397 Menaquinone 8 + 0.0079397 Nicotinamide adenine dinucleotide + 0.0079397 Nicotinamide adenine dinucleotide phosphate + 0.0085871 phosphatidylethanolamine (dioctadecanoyl, n-C18:0) + 0.0085871 Phosphatidylethanolamine (14-methyl-hexadecanoyl, anteiso-C17) + 0.0085871 Phosphatidylethanolamine (15-methyl-hexadecanoyl, iso-C17) + 0.0085871 Phosphatidylglycerol (dioctadecanoyl, n-C18:0) + 0.0085871 Phosphatidylglycerol (14-methyl-hexadecanoyl, anteiso-C17) + 0.0085871 Phosphatidylglycerol (15-methyl-hexadecanoyl, iso-C17) + 0.17619 L-phenylalanine + 0.0079397 Protoheme + 0.16103 L-proline + Protein biosynthesis + 0.0079397 Putrescine + 0.0079397 Pyridoxal 5-phosphate + 0.0079397 Ubiquinone-8 + 0.0079397 Riboflavin + RNA transcription + 0.21675 L-serine + 0.0079397 Siroheme + 0.0079397 sulfate + 0.0079397 Spermidine + 0.0018061 Stearoyllipoteichoic acid (n=24), linked, unsubstituted + 0.0018061 Stearoyllipoteichoic acid (n=24), linked, N-acetyl-D-glucosamine + 0.0018061 Stearoyllipoteichoic acid (n=24), linked, D-alanine substituted + 0.0018061 Stearoyllipoteichoic acid (n=24), linked, glucose substituted + 0.0018061 minor teichoic acid (acetylgalactosamine glucose phosphate, n=30) + 0.0079397 5,6,7,8-Tetrahydrofolate + 0.0079397 Thiamine diphosphate + 0.18684 L-threonine + 0.054496 L-tryptophan + 0.11104 L-tyrosine + 0.0018061 Undecaprenyl diphosphate + 0.028225 UTP + 0.30772 L-valine + 0.0079397 Zinc → 0.0072242 Peptidoglycan polymer (n-1 subunits) + 41.257 ADP + 0.0079397 apoprotein + Produced biomass + 0.0079397 Cobinamide + 0.0079397 5,6-Dimethylbenzimidazole + 45.354 Water + 41.2491 hydrogenphosphate + 0.1849 Diphosphate | cytosol | - | - | -
flavin reductase (NAD) | proton + Nicotinamide adenine dinucleotide - reduced + Riboflavin → Nicotinamide adenine dinucleotide + Reduced riboflavin | cytosol | 1.5.1.36, 1.5.1.41 | EFBG_RS11660 | -
frdo | Reduced ferredoxin + Nicotinamide adenine dinucleotide phosphate → Oxidized ferredoxin + proton + Nicotinamide adenine dinucleotide phosphate - reduced | cytosol | 1.18.1.2 | WP_002359174.1 | -
hydrogenase (ubiquinone-8: 2 protons) | Hydrogen [cytosol] + 2 proton [cytosol] + Ubiquinone-8 [cytosol] → 2 proton [extracellular space] + Ubiquinol-8 [cytosol] | several | 1.12.99.6 | unknown genes and EFBG_RS18695 | -
NADH dehydrogenase (ubiquinone-8 ) | proton + Nicotinamide adenine dinucleotide - reduced + Ubiquinone-8 → Nicotinamide adenine dinucleotide + Ubiquinol-8 | cytosol | 1.6.5.3 | WP_002360017.1 or WP_002354747.1 or EFBG_RS23135 or EFBG_RS18725 or EFBG_RS08885 | -
NADH dehydrogenase (ubiquinone-8 & 3.5 protons) | 4.5 proton [cytosol] + Nicotinamide adenine dinucleotide - reduced [cytosol] + Ubiquinone-8 [cytosol] → 3.5 proton [extracellular space] + Nicotinamide adenine dinucleotide [cytosol] + Ubiquinol-8 [cytosol] | several | 1.6.5.3 | WP_002357559.1 | -
cytochrome oxidase bd (menaquinol-8: 2 protons) | 2 proton [cytosol] + Menaquinol 8 [cytosol] + 0.5 O2 [cytosol] → Water [cytosol] + 2 proton [extracellular space] + Menaquinone 8 [cytosol] | several | 1.10.3.12 | 565637.4.1648.peg or 565637.4.1649_19.peg | -
NADH dehydrogenase (menaquinone-8 & 0 protons) | proton + Menaquinone 8 + Nicotinamide adenine dinucleotide - reduced → Menaquinol 8 + Nicotinamide adenine dinucleotide | cytosol | 1.6.5.3 | EFBG_RS08885 or EFBG_RS18725 or EFBG_RS23135 or WP_002354747.1 or WP_002360017.1 | -
Trimethylamine N-oxide reductase (menaquinol 8) | proton + Menaquinol 8 + Trimethylamine N-oxide → Water + Menaquinone 8 + trimethylamine | cytosol | 1.6.6.9 | - | -
NADH dehydrogenase (menaquinone-8 & 2 protons) | 3 proton [cytosol] + Menaquinone 8 [cytosol] + Nicotinamide adenine dinucleotide - reduced [cytosol] → 2 proton [extracellular space] + Menaquinol 8 [cytosol] + Nicotinamide adenine dinucleotide [cytosol] | several | 1.6.5.3 | WP_002357559.1 | -
NADH dehydrogenase (demethylmenaquinone-8 & 2.8 protons) | 2-Demethylmenaquinone 8 [cytosol] + 3.8 proton [cytosol] + Nicotinamide adenine dinucleotide - reduced [cytosol] → 2-Demethylmenaquinol 8 [cytosol] + 2.8 proton [extracellular space] + Nicotinamide adenine dinucleotide [cytosol] | several | 1.6.5.3 | WP_002357559.1 | -
Trimethylamine N-oxide reductase (demethylmenaquinol 8) | 2-Demethylmenaquinol 8 + proton + Trimethylamine N-oxide → 2-Demethylmenaquinone 8 + Water + trimethylamine | cytosol | 1.6.6.9 | - | -
NADH dehydrogenase (demethylmenaquinone-8 & 0 protons) | 2-Demethylmenaquinone 8 + proton + Nicotinamide adenine dinucleotide - reduced → 2-Demethylmenaquinol 8 + Nicotinamide adenine dinucleotide | cytosol | 1.6.5.3 | EFBG_RS23135 or WP_002354747.1 or WP_002360017.1 or EFBG_RS08885 or EFBG_RS18725 | -

Genes: EFBG_RS16565, EFBG_RS16555, WP_002356559.1, EFBG_RS16575, EFBG_RS16560, EFBG_RS16570, 565637.4.1648.peg, 565637.4.1649_19.peg, EFBG_RS12305, EFBG_RS09875, EFBG_RS11660, WP_002359174.1, EFBG_RS18695, EFBG_RS08885, EFBG_RS18725, EFBG_RS23135, WP_002354747.1, WP_002360017.1, WP_002357559.1